Pathway: Metabolic pathways - Pseudomonas aeruginosa PAO1-VE13 (part 1 of 10)
KEGG pathway paev01100
Organism: Pseudomonas aeruginosa PAO1-VE13 (Prokaryotes > Bacteria > other Gammaproteobacteria > Pseudomonas)
Derived from the reference map by orthology, which does not show that the pathway is active here.
Class: Pathway map

[Fatty acid biosynthesis, elongation (module M00083, complete in this genome)]
1. Acetyl-[acyl-carrier protein] + Malonyl-[acyl-carrier protein] <=> Acetoacetyl-[acp]. Acetyl-[acyl-carrier protein] + Malonyl-[acyl-carrier protein] <=> Acetoacetyl-[acp] + CO2 + Acyl-carrier protein (R04355, EC 2.3.1.179, 2.3.1.41). Catalysed by 3-oxoacyl-[acyl-carrier-protein] synthase I: N297_104, N297_1654; 3-oxoacyl-[acyl-carrier-protein] synthase II: fabF (N297_1414), fabF (N297_3070).
2. Acetoacetyl-[acp] <=> (3R)-3-Hydroxybutanoyl-[acyl-carrier protein]. (3R)-3-Hydroxybutanoyl-[acyl-carrier protein] + NADP+ <=> Acetoacetyl-[acp] + NADPH + H+ (R04533, EC 1.1.1.100). Catalysed by 3-oxoacyl-[acyl-carrier protein] reductase: N297_1511, N297_187, fabG (N297_3072), N297_4219, N297_4534, N297_4952, N297_5712.
3. (3R)-3-Hydroxybutanoyl-[acyl-carrier protein] <=> But-2-enoyl-[acyl-carrier protein]. (3R)-3-Hydroxybutanoyl-[acyl-carrier protein] <=> But-2-enoyl-[acyl-carrier protein] + H2O (R04428, EC 4.2.1.59). Catalysed by 3-hydroxyacyl-[acyl-carrier protein] dehydratase / trans-2-decenoyl-[acyl-carrier protein] isomerase: fabA (N297_1655); 3-hydroxyacyl-[acyl-carrier-protein] dehydratase: fabZ (N297_3769).
4. But-2-enoyl-[acyl-carrier protein] <=> Butyryl-[acp]. Butyryl-[acp] + NAD+ <=> But-2-enoyl-[acyl-carrier protein] + NADH + H+ (R04429, EC 1.3.1.9). Catalysed by enoyl-[acyl-carrier protein] reductase I: fabI (N297_1861); enoyl-[acyl-carrier protein] reductase / trans-2-enoyl-CoA reductase (NAD+): N297_3055. Alternatively: Butyryl-[acp] + NADP+ <=> But-2-enoyl-[acyl-carrier protein] + NADPH + H+ (R04430, EC 1.3.1.10). Catalysed by enoyl-[acyl-carrier protein] reductase I: fabI.
5. Butyryl-[acp] + Malonyl-[acyl-carrier protein] <=> 3-Oxohexanoyl-[acp]. Butyryl-[acp] + Malonyl-[acyl-carrier protein] <=> 3-Oxohexanoyl-[acp] + CO2 + Acyl-carrier protein (R04952, EC 2.3.1.179, 2.3.1.41). Catalysed by 3-oxoacyl-[acyl-carrier-protein] synthase I: N297_104, N297_1654; 3-oxoacyl-[acyl-carrier-protein] synthase II: fabF.
6. 3-Oxohexanoyl-[acp] <=> (3R)-3-Hydroxyhexanoyl-[acyl-carrier protein]. (3R)-3-Hydroxyhexanoyl-[acyl-carrier protein] + NADP+ <=> 3-Oxohexanoyl-[acp] + NADPH + H+ (R04953, EC 1.1.1.100). Catalysed by 3-oxoacyl-[acyl-carrier protein] reductase: N297_1511, N297_187, fabG, N297_4219, N297_4534, N297_4952, N297_5712.
7. (3R)-3-Hydroxyhexanoyl-[acyl-carrier protein] <=> trans-Hex-2-enoyl-[acp]. (3R)-3-Hydroxyhexanoyl-[acyl-carrier protein] <=> trans-Hex-2-enoyl-[acp] + H2O (R04954, EC 4.2.1.59). Catalysed by 3-hydroxyacyl-[acyl-carrier protein] dehydratase / trans-2-decenoyl-[acyl-carrier protein] isomerase: fabA; 3-hydroxyacyl-[acyl-carrier-protein] dehydratase: fabZ.
8. trans-Hex-2-enoyl-[acp] <=> Hexanoyl-[acp]. Hexanoyl-[acp] + NAD+ <=> trans-Hex-2-enoyl-[acp] + NADH + H+ (R04955, EC 1.3.1.9). Catalysed by enoyl-[acyl-carrier protein] reductase I: fabI; enoyl-[acyl-carrier protein] reductase / trans-2-enoyl-CoA reductase (NAD+): N297_3055. Alternatively: Hexanoyl-[acp] + NADP+ <=> trans-Hex-2-enoyl-[acp] + NADPH + H+ (R04956, EC 1.3.1.10). Catalysed by enoyl-[acyl-carrier protein] reductase I: fabI.
9. Hexanoyl-[acp] + Malonyl-[acyl-carrier protein] <=> 3-Oxooctanoyl-[acp]. Hexanoyl-[acp] + Malonyl-[acyl-carrier protein] <=> 3-Oxooctanoyl-[acp] + CO2 + Acyl-carrier protein (R04957, EC 2.3.1.179, 2.3.1.41). Catalysed by 3-oxoacyl-[acyl-carrier-protein] synthase I: N297_104, N297_1654; 3-oxoacyl-[acyl-carrier-protein] synthase II: fabF.
10. 3-Oxooctanoyl-[acp] <=> (3R)-3-Hydroxyoctanoyl-[acyl-carrier protein]. (3R)-3-Hydroxyoctanoyl-[acyl-carrier protein] + NADP+ <=> 3-Oxooctanoyl-[acp] + NADPH + H+ (R04536, EC 1.1.1.100). Catalysed by 3-oxoacyl-[acyl-carrier protein] reductase: N297_1511, N297_187, fabG, N297_4219, N297_4534, N297_4952, N297_5712.
11. (3R)-3-Hydroxyoctanoyl-[acyl-carrier protein] <=> trans-Oct-2-enoyl-[acp]. (3R)-3-Hydroxyoctanoyl-[acyl-carrier protein] <=> trans-Oct-2-enoyl-[acp] + H2O (R04537, EC 4.2.1.59). Catalysed by 3-hydroxyacyl-[acyl-carrier protein] dehydratase / trans-2-decenoyl-[acyl-carrier protein] isomerase: fabA; 3-hydroxyacyl-[acyl-carrier-protein] dehydratase: fabZ.
12. trans-Oct-2-enoyl-[acp] <=> Octanoyl-[acp]. Octanoyl-[acp] + NAD+ <=> trans-Oct-2-enoyl-[acp] + NADH + H+ (R04958, EC 1.3.1.9). Catalysed by enoyl-[acyl-carrier protein] reductase I: fabI; enoyl-[acyl-carrier protein] reductase / trans-2-enoyl-CoA reductase (NAD+): N297_3055. Alternatively: Octanoyl-[acp] + NADP+ <=> trans-Oct-2-enoyl-[acp] + NADPH + H+ (R04959, EC 1.3.1.10). Catalysed by enoyl-[acyl-carrier protein] reductase I: fabI.
13. Octanoyl-[acp] + Malonyl-[acyl-carrier protein] <=> 3-Oxodecanoyl-[acp]. Octanoyl-[acp] + Malonyl-[acyl-carrier protein] <=> 3-Oxodecanoyl-[acp] + CO2 + Acyl-carrier protein (R04960, EC 2.3.1.179, 2.3.1.41). Catalysed by 3-oxoacyl-[acyl-carrier-protein] synthase I: N297_104, N297_1654; 3-oxoacyl-[acyl-carrier-protein] synthase II: fabF.
14. 3-Oxodecanoyl-[acp] <=> (3R)-3-Hydroxydecanoyl-[acyl-carrier protein]. (3R)-3-Hydroxydecanoyl-[acyl-carrier protein] + NADP+ <=> 3-Oxodecanoyl-[acp] + NADPH (R04534, EC 1.1.1.100). Catalysed by 3-oxoacyl-[acyl-carrier protein] reductase: N297_1511, N297_187, fabG, N297_4219, N297_4534, N297_4952, N297_5712.
15. (3R)-3-Hydroxydecanoyl-[acyl-carrier protein] <=> trans-Dec-2-enoyl-[acp]. (3R)-3-Hydroxydecanoyl-[acyl-carrier protein] <=> trans-Dec-2-enoyl-[acp] + H2O (R04535, EC 4.2.1.59). Catalysed by 3-hydroxyacyl-[acyl-carrier protein] dehydratase / trans-2-decenoyl-[acyl-carrier protein] isomerase: fabA; 3-hydroxyacyl-[acyl-carrier-protein] dehydratase: fabZ.
16. trans-Dec-2-enoyl-[acp] <=> Decanoyl-[acp]. Decanoyl-[acp] + NAD+ <=> trans-Dec-2-enoyl-[acp] + NADH + H+ (R04961, EC 1.3.1.9). Catalysed by enoyl-[acyl-carrier protein] reductase I: fabI; enoyl-[acyl-carrier protein] reductase / trans-2-enoyl-CoA reductase (NAD+): N297_3055. Alternatively: Decanoyl-[acp] + NADP+ <=> trans-Dec-2-enoyl-[acp] + NADPH + H+ (R04962, EC 1.3.1.10). Catalysed by enoyl-[acyl-carrier protein] reductase I: fabI.
17. Decanoyl-[acp] + Malonyl-[acyl-carrier protein] <=> 3-Oxododecanoyl-[acp]. Decanoyl-[acp] + Malonyl-[acyl-carrier protein] <=> 3-Oxododecanoyl-[acp] + CO2 + Acyl-carrier protein (R04963, EC 2.3.1.179, 2.3.1.41). Catalysed by 3-oxoacyl-[acyl-carrier-protein] synthase I: N297_104, N297_1654; 3-oxoacyl-[acyl-carrier-protein] synthase II: fabF.
18. 3-Oxododecanoyl-[acp] <=> (3R)-3-Hydroxydodecanoyl-[acyl-carrier protein]. (3R)-3-Hydroxydodecanoyl-[acyl-carrier protein] + NADP+ <=> 3-Oxododecanoyl-[acp] + NADPH + H+ (R04964, EC 1.1.1.100). Catalysed by 3-oxoacyl-[acyl-carrier protein] reductase: N297_1511, N297_187, fabG, N297_4219, N297_4534, N297_4952, N297_5712.
19. (3R)-3-Hydroxydodecanoyl-[acyl-carrier protein] <=> trans-Dodec-2-enoyl-[acp]. (3R)-3-Hydroxydodecanoyl-[acyl-carrier protein] <=> trans-Dodec-2-enoyl-[acp] + H2O (R04965, EC 4.2.1.59). Catalysed by 3-hydroxyacyl-[acyl-carrier protein] dehydratase / trans-2-decenoyl-[acyl-carrier protein] isomerase: fabA; 3-hydroxyacyl-[acyl-carrier-protein] dehydratase: fabZ.
20. trans-Dodec-2-enoyl-[acp] <=> Dodecanoyl-[acyl-carrier protein]. Dodecanoyl-[acyl-carrier protein] + NAD+ <=> trans-Dodec-2-enoyl-[acp] + NADH + H+ (R04724, EC 1.3.1.9). Catalysed by enoyl-[acyl-carrier protein] reductase I: fabI; enoyl-[acyl-carrier protein] reductase / trans-2-enoyl-CoA reductase (NAD+): N297_3055. Alternatively: Dodecanoyl-[acyl-carrier protein] + NADP+ <=> trans-Dodec-2-enoyl-[acp] + NADPH + H+ (R04725, EC 1.3.1.10). Catalysed by enoyl-[acyl-carrier protein] reductase I: fabI.
21. Dodecanoyl-[acyl-carrier protein] + Malonyl-[acyl-carrier protein] <=> 3-Oxotetradecanoyl-[acp]. Dodecanoyl-[acyl-carrier protein] + Malonyl-[acyl-carrier protein] <=> 3-Oxotetradecanoyl-[acp] + CO2 + Acyl-carrier protein (R04726, EC 2.3.1.179, 2.3.1.41). Catalysed by 3-oxoacyl-[acyl-carrier-protein] synthase I: N297_104, N297_1654; 3-oxoacyl-[acyl-carrier-protein] synthase II: fabF.
22. 3-Oxotetradecanoyl-[acp] <=> (3R)-3-Hydroxytetradecanoyl-[acyl-carrier protein]. (3R)-3-Hydroxytetradecanoyl-[acyl-carrier protein] + NADP+ <=> 3-Oxotetradecanoyl-[acp] + NADPH + H+ (R04566, EC 1.1.1.100). Catalysed by 3-oxoacyl-[acyl-carrier protein] reductase: N297_1511, N297_187, fabG, N297_4219, N297_4534, N297_4952, N297_5712.
23. (3R)-3-Hydroxytetradecanoyl-[acyl-carrier protein] <=> trans-Tetradec-2-enoyl-[acp]. (3R)-3-Hydroxytetradecanoyl-[acyl-carrier protein] <=> trans-Tetradec-2-enoyl-[acp] + H2O (R04568, EC 4.2.1.59). Catalysed by 3-hydroxyacyl-[acyl-carrier protein] dehydratase / trans-2-decenoyl-[acyl-carrier protein] isomerase: fabA; 3-hydroxyacyl-[acyl-carrier-protein] dehydratase: fabZ.
24. trans-Tetradec-2-enoyl-[acp] <=> Tetradecanoyl-[acp]. Tetradecanoyl-[acp] + NAD+ <=> trans-Tetradec-2-enoyl-[acp] + NADH + H+ (R04966, EC 1.3.1.9). Catalysed by enoyl-[acyl-carrier protein] reductase I: fabI; enoyl-[acyl-carrier protein] reductase / trans-2-enoyl-CoA reductase (NAD+): N297_3055. Alternatively: Tetradecanoyl-[acp] + NADP+ <=> trans-Tetradec-2-enoyl-[acp] + NADPH + H+ (R04967, EC 1.3.1.10). Catalysed by enoyl-[acyl-carrier protein] reductase I: fabI.
25. Tetradecanoyl-[acp] + Malonyl-[acyl-carrier protein] <=> 3-Oxohexadecanoyl-[acp]. Tetradecanoyl-[acp] + Malonyl-[acyl-carrier protein] <=> 3-Oxohexadecanoyl-[acp] + CO2 + Acyl-carrier protein (R04968, EC 2.3.1.179, 2.3.1.41). Catalysed by 3-oxoacyl-[acyl-carrier-protein] synthase I: N297_104, N297_1654; 3-oxoacyl-[acyl-carrier-protein] synthase II: fabF.
26. 3-Oxohexadecanoyl-[acp] <=> (3R)-3-Hydroxypalmitoyl-[acyl-carrier protein]. (3R)-3-Hydroxypalmitoyl-[acyl-carrier protein] + NADP+ <=> 3-Oxohexadecanoyl-[acp] + NADPH + H+ (R04543, EC 1.1.1.100). Catalysed by 3-oxoacyl-[acyl-carrier protein] reductase: N297_1511, N297_187, fabG, N297_4219, N297_4534, N297_4952, N297_5712.
27. (3R)-3-Hydroxypalmitoyl-[acyl-carrier protein] <=> trans-Hexadec-2-enoyl-[acp]. (3R)-3-Hydroxypalmitoyl-[acyl-carrier protein] <=> trans-Hexadec-2-enoyl-[acp] + H2O (R04544, EC 4.2.1.59). Catalysed by 3-hydroxyacyl-[acyl-carrier protein] dehydratase / trans-2-decenoyl-[acyl-carrier protein] isomerase: fabA; 3-hydroxyacyl-[acyl-carrier-protein] dehydratase: fabZ.
28. trans-Hexadec-2-enoyl-[acp] <=> Hexadecanoyl-[acp]. Hexadecanoyl-[acp] + NAD+ <=> trans-Hexadec-2-enoyl-[acp] + NADH + H+ (R04969, EC 1.3.1.9). Catalysed by enoyl-[acyl-carrier protein] reductase I: fabI; enoyl-[acyl-carrier protein] reductase / trans-2-enoyl-CoA reductase (NAD+): N297_3055. Alternatively: Hexadecanoyl-[acp] + NADP+ <=> trans-Hexadec-2-enoyl-[acp] + NADPH + H+ (R04970, EC 1.3.1.10). Catalysed by enoyl-[acyl-carrier protein] reductase I: fabI.

[beta-Oxidation (module M00087, complete in this genome)]
1. Palmitoyl-CoA <=> trans-Hexadec-2-enoyl-CoA. Palmitoyl-CoA + FAD <=> trans-Hexadec-2-enoyl-CoA + FADH2 (R01279, EC 1.3.8.7, 1.3.8.8, 1.3.99.-). Catalysed by acyl-CoA dehydrogenase: N297_1577, N297_2623, N297_5151, N297_5167, N297_907; long-chain-acyl-CoA dehydrogenase: N297_1225, N297_4580; acyl-CoA dehydrogenase: N297_2915.
2. trans-Hexadec-2-enoyl-CoA <=> (S)-3-Hydroxyhexadecanoyl-CoA. (S)-3-Hydroxyhexadecanoyl-CoA <=> trans-Hexadec-2-enoyl-CoA + H2O (R04738, EC 4.2.1.17). Catalysed by enoyl-CoA hydratase: N297_1674, N297_3715; 3-hydroxyacyl-CoA dehydrogenase / enoyl-CoA hydratase / 3-hydroxybutyryl-CoA epimerase: N297_1785; 3-hydroxyacyl-CoA dehydrogenase / enoyl-CoA hydratase / 3-hydroxybutyryl-CoA epimerase / enoyl-CoA isomerase: fadB (N297_3120).
3. (S)-3-Hydroxyhexadecanoyl-CoA <=> 3-Oxopalmitoyl-CoA. (S)-3-Hydroxyhexadecanoyl-CoA + NAD+ <=> 3-Oxopalmitoyl-CoA + NADH + H+ (R04737, EC 1.1.1.35). Catalysed by 3-hydroxyacyl-CoA dehydrogenase / enoyl-CoA hydratase / 3-hydroxybutyryl-CoA epimerase: N297_1785; 3-hydroxyacyl-CoA dehydrogenase / enoyl-CoA hydratase / 3-hydroxybutyryl-CoA epimerase / enoyl-CoA isomerase: fadB.
4. 3-Oxopalmitoyl-CoA <=> Tetradecanoyl-CoA + Acetyl-CoA. Tetradecanoyl-CoA + Acetyl-CoA <=> CoA + 3-Oxopalmitoyl-CoA (R03991, EC 2.3.1.16). Catalysed by acetyl-CoA acyltransferase: N297_3044, fadA (N297_3119), N297_3577.
5. Tetradecanoyl-CoA <=> trans-Tetradec-2-enoyl-CoA. Tetradecanoyl-CoA + FAD <=> trans-Tetradec-2-enoyl-CoA + FADH2 (R03990, EC 1.3.8.7, 1.3.8.8, 1.3.99.-). Catalysed by acyl-CoA dehydrogenase: N297_1577, N297_2623, N297_5151, N297_5167, N297_907; long-chain-acyl-CoA dehydrogenase: N297_1225, N297_4580; acyl-CoA dehydrogenase: N297_2915.
6. trans-Tetradec-2-enoyl-CoA <=> (S)-3-Hydroxytetradecanoyl-CoA. (S)-3-Hydroxytetradecanoyl-CoA <=> trans-Tetradec-2-enoyl-CoA + H2O (R04740, EC 4.2.1.17). Catalysed by enoyl-CoA hydratase: N297_1674, N297_3715; 3-hydroxyacyl-CoA dehydrogenase / enoyl-CoA hydratase / 3-hydroxybutyryl-CoA epimerase: N297_1785; 3-hydroxyacyl-CoA dehydrogenase / enoyl-CoA hydratase / 3-hydroxybutyryl-CoA epimerase / enoyl-CoA isomerase: fadB.
7. (S)-3-Hydroxytetradecanoyl-CoA <=> 3-Oxotetradecanoyl-CoA. (S)-3-Hydroxytetradecanoyl-CoA + NAD+ <=> 3-Oxotetradecanoyl-CoA + NADH (R04739, EC 1.1.1.35). Catalysed by 3-hydroxyacyl-CoA dehydrogenase / enoyl-CoA hydratase / 3-hydroxybutyryl-CoA epimerase: N297_1785; 3-hydroxyacyl-CoA dehydrogenase / enoyl-CoA hydratase / 3-hydroxybutyryl-CoA epimerase / enoyl-CoA isomerase: fadB.
8. 3-Oxotetradecanoyl-CoA <=> Lauroyl-CoA + Acetyl-CoA. Lauroyl-CoA + Acetyl-CoA <=> CoA + 3-Oxotetradecanoyl-CoA (R03858, EC 2.3.1.16). Catalysed by acetyl-CoA acyltransferase: N297_3044, fadA, N297_3577.
9. Lauroyl-CoA <=> 2-trans-Dodecenoyl-CoA. Lauroyl-CoA + FAD <=> 2-trans-Dodecenoyl-CoA + FADH2 (R03857, EC 1.3.8.7, 1.3.8.8, 1.3.99.-). Catalysed by acyl-CoA dehydrogenase: N297_1577, N297_2623, N297_5151, N297_5167, N297_907; long-chain-acyl-CoA dehydrogenase: N297_1225, N297_4580; acyl-CoA dehydrogenase: N297_2915.
10. 2-trans-Dodecenoyl-CoA <=> (S)-3-Hydroxydodecanoyl-CoA. (S)-3-Hydroxydodecanoyl-CoA <=> 2-trans-Dodecenoyl-CoA + H2O (R04170, EC 4.2.1.17). Catalysed by enoyl-CoA hydratase: N297_1674, N297_3715; 3-hydroxyacyl-CoA dehydrogenase / enoyl-CoA hydratase / 3-hydroxybutyryl-CoA epimerase: N297_1785; 3-hydroxyacyl-CoA dehydrogenase / enoyl-CoA hydratase / 3-hydroxybutyryl-CoA epimerase / enoyl-CoA isomerase: fadB.
11. (S)-3-Hydroxydodecanoyl-CoA <=> 3-Oxododecanoyl-CoA. (S)-3-Hydroxydodecanoyl-CoA + NAD+ <=> 3-Oxododecanoyl-CoA + NADH + H+ (R04741, EC 1.1.1.35). Catalysed by 3-hydroxyacyl-CoA dehydrogenase / enoyl-CoA hydratase / 3-hydroxybutyryl-CoA epimerase: N297_1785; 3-hydroxyacyl-CoA dehydrogenase / enoyl-CoA hydratase / 3-hydroxybutyryl-CoA epimerase / enoyl-CoA isomerase: fadB.
12. 3-Oxododecanoyl-CoA <=> Decanoyl-CoA + Acetyl-CoA. Decanoyl-CoA + Acetyl-CoA <=> CoA + 3-Oxododecanoyl-CoA (R04742, EC 2.3.1.16). Catalysed by acetyl-CoA acyltransferase: N297_3044, fadA, N297_3577.
13. Decanoyl-CoA <=> trans-Dec-2-enoyl-CoA. Decanoyl-CoA + FAD <=> trans-Dec-2-enoyl-CoA + FADH2 (R04754, EC 1.3.8.7, 1.3.8.8, 1.3.99.-). Catalysed by acyl-CoA dehydrogenase: N297_1577, N297_2623, N297_5151, N297_5167, N297_907; long-chain-acyl-CoA dehydrogenase: N297_1225, N297_4580; acyl-CoA dehydrogenase: N297_2915.
14. trans-Dec-2-enoyl-CoA <=> (S)-Hydroxydecanoyl-CoA. (S)-Hydroxydecanoyl-CoA <=> trans-Dec-2-enoyl-CoA + H2O (R04744, EC 4.2.1.17). Catalysed by enoyl-CoA hydratase: N297_1674, N297_3715; 3-hydroxyacyl-CoA dehydrogenase / enoyl-CoA hydratase / 3-hydroxybutyryl-CoA epimerase: N297_1785; 3-hydroxyacyl-CoA dehydrogenase / enoyl-CoA hydratase / 3-hydroxybutyryl-CoA epimerase / enoyl-CoA isomerase: fadB.
15. (S)-Hydroxydecanoyl-CoA <=> 3-Oxodecanoyl-CoA. Reaction R04743. No gene is listed for this step.
16. 3-Oxodecanoyl-CoA <=> Octanoyl-CoA + Acetyl-CoA. Octanoyl-CoA + Acetyl-CoA <=> CoA + 3-Oxodecanoyl-CoA (R03778, EC 2.3.1.16). Catalysed by acetyl-CoA acyltransferase: N297_3044, fadA, N297_3577.
17. Octanoyl-CoA <=> trans-Oct-2-enoyl-CoA. Octanoyl-CoA + FAD <=> trans-Oct-2-enoyl-CoA + FADH2 (R03777, EC 1.3.8.7, 1.3.8.8, 1.3.99.-). Catalysed by acyl-CoA dehydrogenase: N297_1577, N297_2623, N297_5151, N297_5167, N297_907; long-chain-acyl-CoA dehydrogenase: N297_1225, N297_4580; acyl-CoA dehydrogenase: N297_2915.
18. trans-Oct-2-enoyl-CoA <=> (S)-3-Hydroxyoctanoyl-CoA. (S)-3-Hydroxyoctanoyl-CoA <=> trans-Oct-2-enoyl-CoA + H2O (R04746, EC 4.2.1.17). Catalysed by enoyl-CoA hydratase: N297_1674, N297_3715; 3-hydroxyacyl-CoA dehydrogenase / enoyl-CoA hydratase / 3-hydroxybutyryl-CoA epimerase: N297_1785; 3-hydroxyacyl-CoA dehydrogenase / enoyl-CoA hydratase / 3-hydroxybutyryl-CoA epimerase / enoyl-CoA isomerase: fadB.
19. (S)-3-Hydroxyoctanoyl-CoA <=> 3-Oxooctanoyl-CoA. (S)-3-Hydroxyoctanoyl-CoA + NAD+ <=> 3-Oxooctanoyl-CoA + NADH + H+ (R04745, EC 1.1.1.35). Catalysed by 3-hydroxyacyl-CoA dehydrogenase / enoyl-CoA hydratase / 3-hydroxybutyryl-CoA epimerase: N297_1785; 3-hydroxyacyl-CoA dehydrogenase / enoyl-CoA hydratase / 3-hydroxybutyryl-CoA epimerase / enoyl-CoA isomerase: fadB.
20. 3-Oxooctanoyl-CoA <=> Hexanoyl-CoA + Acetyl-CoA. Hexanoyl-CoA + Acetyl-CoA <=> CoA + 3-Oxooctanoyl-CoA (R04747, EC 2.3.1.16). Catalysed by acetyl-CoA acyltransferase: N297_3044, fadA, N297_3577.
21. Hexanoyl-CoA <=> trans-Hex-2-enoyl-CoA. Hexanoyl-CoA + FAD <=> trans-Hex-2-enoyl-CoA + FADH2 (R04751, EC 1.3.8.1, 1.3.8.7, 1.3.8.8, 1.3.99.-). Catalysed by butyryl-CoA dehydrogenase: N297_2625; acyl-CoA dehydrogenase: N297_1577, N297_2623, N297_5151, N297_5167, N297_907; long-chain-acyl-CoA dehydrogenase: N297_1225, N297_4580; acyl-CoA dehydrogenase: N297_2915.
22. trans-Hex-2-enoyl-CoA <=> (S)-Hydroxyhexanoyl-CoA. (S)-Hydroxyhexanoyl-CoA <=> trans-Hex-2-enoyl-CoA + H2O (R04749, EC 4.2.1.17). Catalysed by enoyl-CoA hydratase: N297_1674, N297_3715; 3-hydroxyacyl-CoA dehydrogenase / enoyl-CoA hydratase / 3-hydroxybutyryl-CoA epimerase: N297_1785; 3-hydroxyacyl-CoA dehydrogenase / enoyl-CoA hydratase / 3-hydroxybutyryl-CoA epimerase / enoyl-CoA isomerase: fadB.
23. (S)-Hydroxyhexanoyl-CoA <=> 3-Oxohexanoyl-CoA. (S)-Hydroxyhexanoyl-CoA + NAD+ <=> 3-Oxohexanoyl-CoA + NADH + H+ (R04748, EC 1.1.1.35). Catalysed by 3-hydroxyacyl-CoA dehydrogenase / enoyl-CoA hydratase / 3-hydroxybutyryl-CoA epimerase: N297_1785; 3-hydroxyacyl-CoA dehydrogenase / enoyl-CoA hydratase / 3-hydroxybutyryl-CoA epimerase / enoyl-CoA isomerase: fadB.
24. 3-Oxohexanoyl-CoA <=> Butanoyl-CoA + Acetyl-CoA. Acetyl-CoA + Butanoyl-CoA <=> CoA + 3-Oxohexanoyl-CoA (R01177, EC 2.3.1.16, 2.3.1.9). Catalysed by acetyl-CoA C-acetyltransferase: N297_1784, N297_2064, N297_2626, N297_4054, N297_4951; acetyl-CoA acyltransferase: N297_3044, fadA, N297_3577.
25. Butanoyl-CoA <=> Crotonoyl-CoA. Butanoyl-CoA + FAD <=> FADH2 + Crotonoyl-CoA (R01175, EC 1.3.8.1, 1.3.8.7, 1.3.99.-). Catalysed by butyryl-CoA dehydrogenase: N297_2625; acyl-CoA dehydrogenase: N297_1577, N297_2623, N297_5151, N297_5167, N297_907; acyl-CoA dehydrogenase: N297_2915.
26. Crotonoyl-CoA <=> (S)-3-Hydroxybutanoyl-CoA. (S)-3-Hydroxybutanoyl-CoA <=> Crotonoyl-CoA + H2O (R03026, EC 4.2.1.17). Catalysed by enoyl-CoA hydratase: N297_1674, N297_3715; 3-hydroxyacyl-CoA dehydrogenase / enoyl-CoA hydratase / 3-hydroxybutyryl-CoA epimerase: N297_1785; 3-hydroxyacyl-CoA dehydrogenase / enoyl-CoA hydratase / 3-hydroxybutyryl-CoA epimerase / enoyl-CoA isomerase: fadB.
27. (S)-3-Hydroxybutanoyl-CoA <=> Acetoacetyl-CoA. (S)-3-Hydroxybutanoyl-CoA + NAD+ <=> Acetoacetyl-CoA + NADH + H+ (R01975, EC 1.1.1.35). Catalysed by 3-hydroxyacyl-CoA dehydrogenase / enoyl-CoA hydratase / 3-hydroxybutyryl-CoA epimerase: N297_1785; 3-hydroxyacyl-CoA dehydrogenase / enoyl-CoA hydratase / 3-hydroxybutyryl-CoA epimerase / enoyl-CoA isomerase: fadB.
28. Acetoacetyl-CoA <=> Acetyl-CoA. 2 Acetyl-CoA <=> CoA + Acetoacetyl-CoA (R00238, EC 2.3.1.16, 2.3.1.9). Catalysed by acetyl-CoA C-acetyltransferase: N297_1784, N297_2064, N297_2626, N297_4054, N297_4951; acetyl-CoA acyltransferase: N297_3044, fadA, N297_3577.

[Citrate cycle (TCA cycle, Krebs cycle) (module M00009, complete in this genome)]
1. Acetyl-CoA + Oxaloacetate <=> Citrate. Citrate + CoA <=> Acetyl-CoA + H2O + Oxaloacetate (R00351, EC 2.3.3.1, 2.3.3.5). Catalysed by citrate synthase: gltA (N297_1625); 2-methylcitrate synthase: N297_822.
2. Citrate <=> Isocitrate. Citrate <=> cis-Aconitate + H2O (R01325, EC 4.2.1.3). Catalysed by aconitate hydratase 2 / 2-methylisocitrate dehydratase: acnB (N297_1835); aconitate hydratase A / 2-methylisocitrate dehydratase: acnA (N297_1606). Then: Isocitrate <=> cis-Aconitate + H2O (R01900, EC 4.2.1.3). Catalysed by aconitate hydratase 2 / 2-methylisocitrate dehydratase: acnB; aconitate hydratase A / 2-methylisocitrate dehydratase: acnA. Alternatively: Citrate <=> Isocitrate (R01324, EC 4.2.1.3). Catalysed by aconitate hydratase 2 / 2-methylisocitrate dehydratase: acnB; aconitate hydratase A / 2-methylisocitrate dehydratase: acnA.
3. Isocitrate <=> 2-Oxoglutarate. Isocitrate + NADP+ <=> Oxalosuccinate + NADPH + H+ (R01899, EC 1.1.1.42). Catalysed by isocitrate dehydrogenase: icd (N297_2703), N297_2704. Then: Oxalosuccinate <=> 2-Oxoglutarate + CO2 (R00268, EC 1.1.1.42). Catalysed by isocitrate dehydrogenase: icd, N297_2704. Alternatively: Isocitrate + NADP+ <=> 2-Oxoglutarate + CO2 + NADPH + H+ (R00267, EC 1.1.1.42). Catalysed by isocitrate dehydrogenase: icd, N297_2704.
4. 2-Oxoglutarate + Enzyme N6-(lipoyl)lysine => [Dihydrolipoyllysine-residue succinyltransferase] S-succinyldihydrolipoyllysine. 2-Oxoglutarate + Thiamin diphosphate <=> 3-Carboxy-1-hydroxypropyl-ThPP + CO2 (R00621, EC 1.2.4.2). Catalysed by 2-oxoglutarate dehydrogenase E1 component: sucA (N297_1630). Then: 3-Carboxy-1-hydroxypropyl-ThPP + Enzyme N6-(lipoyl)lysine <=> [Dihydrolipoyllysine-residue succinyltransferase] S-succinyldihydrolipoyllysine + Thiamin diphosphate (R03316, EC 1.2.4.2). Catalysed by 2-oxoglutarate dehydrogenase E1 component: sucA. Alternatively: 2-Oxoglutarate + Enzyme N6-(lipoyl)lysine <=> [Dihydrolipoyllysine-residue succinyltransferase] S-succinyldihydrolipoyllysine + CO2 (R01700, EC 1.2.4.2). Catalysed by 2-oxoglutarate dehydrogenase E1 component: sucA.
5. [Dihydrolipoyllysine-residue succinyltransferase] S-succinyldihydrolipoyllysine => Succinyl-CoA + Enzyme N6-(dihydrolipoyl)lysine. Succinyl-CoA + Enzyme N6-(dihydrolipoyl)lysine <=> CoA + [Dihydrolipoyllysine-residue succinyltransferase] S-succinyldihydrolipoyllysine (R02570, EC 2.3.1.61). Catalysed by 2-oxoglutarate dehydrogenase E2 component (dihydrolipoamide succinyltransferase): sucB (N297_1631).
6. Enzyme N6-(dihydrolipoyl)lysine <=> Enzyme N6-(lipoyl)lysine. Enzyme N6-(dihydrolipoyl)lysine + NAD+ <=> Enzyme N6-(lipoyl)lysine + NADH + H+ (R07618, EC 1.8.1.4). Catalysed by dihydrolipoyl dehydrogenase: lpdA (N297_1632), lpdA (N297_2323), lpdA (N297_4998).
7. Succinyl-CoA <=> Succinate. ATP + Succinate + CoA <=> ADP + Orthophosphate + Succinyl-CoA (R00405, EC 6.2.1.5). Catalysed by succinyl-CoA synthetase alpha subunit: sucD (N297_1634); succinyl-CoA synthetase beta subunit: sucC (N297_1633). Alternatively: Succinyl-CoA + Acetate <=> Acetyl-CoA + Succinate (R10343, EC 2.8.3.18). Catalysed by succinyl-CoA:acetate CoA-transferase: N297_5633.
8. Succinate <=> Fumarate. Quinone + Succinate <=> Hydroquinone + Fumarate (R02164, EC 1.3.5.1). Catalysed by succinate dehydrogenase flavoprotein subunit: sdhA (N297_1628); succinate dehydrogenase iron-sulfur subunit: N297_1629; succinate dehydrogenase cytochrome b subunit: sdhC (N297_1626); succinate dehydrogenase membrane anchor subunit: sdhD (N297_1627).
9. Fumarate <=> (S)-Malate. (S)-Malate <=> Fumarate + H2O (R01082, EC 4.2.1.2). Catalysed by fumarate hydratase, class I: N297_4475; fumarate hydratase, class II: N297_4616, fumC (N297_881).
10. (S)-Malate <=> Oxaloacetate. (S)-Malate + Quinone <=> Oxaloacetate + Hydroquinone (R00361, EC 1.1.5.4). Catalysed by malate dehydrogenase (quinone): mqo (N297_3575), mqo (N297_4795).

[Tetrahydrofolate biosynthesis, GTP => THF (module M00126, complete in this genome)]
1. GTP <=> Formamidopyrimidine nucleoside triphosphate. GTP + H2O <=> Formamidopyrimidine nucleoside triphosphate (R00428, EC 3.5.4.16). Catalysed by GTP cyclohydrolase IA: folE (N297_1720), folE (N297_3560); GTP cyclohydrolase IB: N297_5727.
2. Formamidopyrimidine nucleoside triphosphate <=> 2,5-Diaminopyrimidine nucleoside triphosphate. Formamidopyrimidine nucleoside triphosphate + H2O <=> 2,5-Diaminopyrimidine nucleoside triphosphate + Formate (R05046, EC 3.5.4.16). Catalysed by GTP cyclohydrolase IA: folE; GTP cyclohydrolase IB: N297_5727.
3. 2,5-Diaminopyrimidine nucleoside triphosphate <=> 2,5-Diamino-6-(5'-triphosphoryl-3',4'-trihydroxy-2'-oxopentyl)-amino-4-oxopyrimidine (R05048, EC 3.5.4.16). Catalysed by GTP cyclohydrolase IA: folE; GTP cyclohydrolase IB: N297_5727.
4. 2,5-Diamino-6-(5'-triphosphoryl-3',4'-trihydroxy-2'-oxopentyl)-amino-4-oxopyrimidine <=> 7,8-Dihydroneopterin 3'-triphosphate. 7,8-Dihydroneopterin 3'-triphosphate + H2O <=> 2,5-Diamino-6-(5'-triphosphoryl-3',4'-trihydroxy-2'-oxopentyl)-amino-4-oxopyrimidine (R04639, EC 3.5.4.16). Catalysed by GTP cyclohydrolase IA: folE; GTP cyclohydrolase IB: N297_5727.
5. 7,8-Dihydroneopterin 3'-triphosphate <=> Dihydroneopterin phosphate. Reaction R04638. No gene is listed for this step.
6. Dihydroneopterin phosphate <=> 7,8-Dihydroneopterin. Reaction R04621. No gene is listed for this step.
Alternative to steps 5-6: 7,8-Dihydroneopterin 3'-triphosphate <=> 7,8-Dihydroneopterin. 7,8-Dihydroneopterin 3'-triphosphate + 3 H2O <=> 7,8-Dihydroneopterin + 3 Orthophosphate (R04620, EC 3.1.3.1). Catalysed by alkaline phosphatase: phoA (N297_3412); alkaline phosphatase D: N297_4039.
7. 7,8-Dihydroneopterin <=> 6-(Hydroxymethyl)-7,8-dihydropterin. 7,8-Dihydroneopterin <=> Glycolaldehyde + 6-(Hydroxymethyl)-7,8-dihydropterin (R03504, EC 4.1.2.25). Catalysed by 7,8-dihydroneopterin aldolase/epimerase/oxygenase: folB (N297_597).
8. 6-(Hydroxymethyl)-7,8-dihydropterin <=> 6-Hydroxymethyl-7,8-dihydropterin diphosphate. ATP + 6-(Hydroxymethyl)-7,8-dihydropterin <=> AMP + 6-Hydroxymethyl-7,8-dihydropterin diphosphate (R03503, EC 2.7.6.3). Catalysed by 2-amino-4-hydroxy-6-hydroxymethyldihydropteridine diphosphokinase: folK (N297_4892), folK (N297_599).
9. From the product of step 7: 6-(Hydroxymethyl)-7,8-dihydropterin <=> Dihydropteroate. 6-(Hydroxymethyl)-7,8-dihydropterin + 4-Aminobenzoate <=> Dihydropteroate + H2O (R03066, EC 2.5.1.15). Catalysed by dihydropteroate synthase: folP (N297_4915).
10. From the product of step 8: 6-Hydroxymethyl-7,8-dihydropterin diphosphate <=> Dihydropteroate. 6-Hydroxymethyl-7,8-dihydropterin diphosphate + 4-Aminobenzoate <=> Diphosphate + Dihydropteroate (R03067, EC 2.5.1.15). Catalysed by dihydropteroate synthase: folP.
11. Dihydropteroate <=> Dihydrofolate. ATP + Dihydropteroate + L-Glutamate <=> ADP + Orthophosphate + Dihydrofolate (R02237, EC 6.3.2.12, 6.3.2.17). Catalysed by dihydrofolate synthase / folylpolyglutamate synthase: folC (N297_3220).
12. Dihydrofolate <=> Tetrahydrofolate. Tetrahydrofolate + NAD+ <=> Dihydrofolate + NADH + H+ (R00936, EC 1.5.1.3). Catalysed by dihydrofolate reductase: N297_359; dihydromonapterin reductase / dihydrofolate reductase: N297_3559. Alternatively: Tetrahydrofolate + NADP+ <=> Dihydrofolate + NADPH + H+ (R00939, EC 1.5.1.3). Catalysed by dihydrofolate reductase: N297_359; dihydromonapterin reductase / dihydrofolate reductase: N297_3559.

[De novo purine biosynthesis, PRPP + glutamine => IMP (module M00048, complete in this genome)]
1. 5-Phospho-alpha-D-ribose 1-diphosphate + L-Glutamine <=> 5-Phosphoribosylamine. 5-Phosphoribosylamine + Diphosphate + L-Glutamate <=> L-Glutamine + 5-Phospho-alpha-D-ribose 1-diphosphate + H2O (R01072, EC 2.4.2.14). Catalysed by amidophosphoribosyltransferase: purF (N297_3217).
2. 5-Phosphoribosylamine <=> 5'-Phosphoribosylglycinamide. ATP + 5-Phosphoribosylamine + Glycine <=> ADP + Orthophosphate + 5'-Phosphoribosylglycinamide (R04144, EC 6.3.4.13). Catalysed by phosphoribosylamine---glycine ligase: purD (N297_5025).
3. 5'-Phosphoribosylglycinamide <=> 5'-Phosphoribosyl-N-formylglycinamide. 10-Formyltetrahydrofolate + 5'-Phosphoribosylglycinamide <=> Tetrahydrofolate + 5'-Phosphoribosyl-N-formylglycinamide (R04325, EC 2.1.2.2). Catalysed by phosphoribosylglycinamide formyltransferase 1: purN (N297_977). Alternatively: Formate + ATP + 5'-Phosphoribosylglycinamide <=> ADP + Orthophosphate + 5'-Phosphoribosyl-N-formylglycinamide (R06974, EC 6.3.1.21). Catalysed by phosphoribosylglycinamide formyltransferase 2: purT (N297_3875).
4. 5'-Phosphoribosyl-N-formylglycinamide <=> 2-(Formamido)-N1-(5'-phosphoribosyl)acetamidine. ATP + 5'-Phosphoribosyl-N-formylglycinamide + L-Glutamine + H2O <=> ADP + Orthophosphate + 2-(Formamido)-N1-(5'-phosphoribosyl)acetamidine + L-Glutamate (R04463, EC 6.3.5.3). Catalysed by phosphoribosylformylglycinamidine synthase: purL (N297_3887).
5. 2-(Formamido)-N1-(5'-phosphoribosyl)acetamidine <=> Aminoimidazole ribotide. ATP + 2-(Formamido)-N1-(5'-phosphoribosyl)acetamidine <=> ADP + Orthophosphate + Aminoimidazole ribotide (R04208, EC 6.3.3.1). Catalysed by phosphoribosylformylglycinamidine cyclo-ligase: purM (N297_978).
